Sulfur metabolism - Campylobacter jejuni subsp. jejuni PT14
KEGG pathway cjp00920
Organism: Campylobacter jejuni subsp. jejuni PT14 (Prokaryotes > Bacteria > Campylobacterota > Campylobacter)
Genes are placed on KEGG's reference pathway by orthology. The organism may not use every step.
Class: Metabolism > Energy metabolism

Cysteine biosynthesis, serine => cysteine (module M00021, complete in this genome):
1) L-Serine => O-Acetyl-L-serine. L-Serine + Acetyl-CoA <=> O-Acetyl-L-serine + CoA (R00586, EC 2.3.1.30). Catalysed by serine O-acetyltransferase: A911_03695.
2) O-Acetyl-L-serine + Hydrogen sulfide => L-Cysteine. O-Acetyl-L-serine + Hydrogen sulfide <=> L-Cysteine + Acetate (R00897, EC 2.5.1.47). Catalysed by cysteine synthase: A911_04405.

Further reactions:
- Sulfate <=> Adenylyl sulfate. ATP + Sulfate <=> Diphosphate + Adenylyl sulfate (R00529, EC 2.7.7.4). Catalysed by sulfate adenylyltransferase: A911_07745.
- Thiosulfate => Tetrathionate. 2 Thiosulfate + 2 Ferricytochrome c <=> Tetrathionate + 2 Ferrocytochrome c (R00029, EC 1.8.2.2). Catalysed by thiosulfate dehydrogenase: A911_04235, A911_04240.
- 3'-Phosphoadenylyl sulfate => Adenylyl sulfate. 3'-Phosphoadenylyl sulfate + H2O <=> Adenylyl sulfate + Orthophosphate (R00508, EC 3.1.3.7). Catalysed by 3'(2'), 5'-bisphosphate nucleotidase: A911_08100.
- L-Homoserine => O-Succinyl-L-homoserine. Succinyl-CoA + L-Homoserine <=> CoA + O-Succinyl-L-homoserine (R01777, EC 2.3.1.46). Catalysed by homoserine O-succinyltransferase/O-acetyltransferase: A911_08310.

Modules complete in this genome:
- Cysteine biosynthesis, serine => cysteine (M00021)
